One subsystem of Model Exported from COBRA Toolbox (ashi198/FBA_analysis), a genome-scale metabolic model of an organism or community that the file does not name: 5 reactions and 4 genes.

reaction | equation | compartment | EC | gene rule | PMID
Dimethylallyltranstransferase | Dimethylallyl diphosphate + Isopentenyl diphosphate → Geranyl diphosphate + Diphosphate | cytoplasm | 2.5.1.1 | 1A01.fsa_assembly.RAST.CDS.1489 | -
Geranyltranstransferase | Geranyl diphosphate + Isopentenyl diphosphate → Farnesyl diphosphate + Diphosphate | cytoplasm | 2.5.1.10 | 1A01.fsa_assembly.RAST.CDS.1489 | -
Farnesyltranstransferase (Trans, Trans, Cis-Geranylgeranyl Diphosphate-Generating) | Farnesyl diphosphate + Isopentenyl diphosphate → Diphosphate + trans,trans,cis-Geranylgeranyl diphosphate | cytoplasm | 2.5.1.- | 1A01.fsa_assembly.RAST.CDS.1541 | -
Octaprenyl pyrophosphate synthase | Farnesyl diphosphate + 5 Isopentenyl diphosphate → all-trans-Octaprenyl diphosphate + 5 Diphosphate | cytoplasm | 2.5.1.90 | 1A01.fsa_assembly.RAST.CDS.4998 | -
(R)-Mevalonate:NADP+ Oxidoreductase (Coa Acylating) | CoA + (R)-mevalonate + 2 NADP+ ⇌ 2 H+ + Hydroxymethylglutaryl-CoA + 2 NADPH | cytoplasm | - | 1A01.fsa_assembly.RAST.CDS.999 | -

Genes: 1A01.fsa_assembly.RAST.CDS.1489, 1A01.fsa_assembly.RAST.CDS.1541, 1A01.fsa_assembly.RAST.CDS.4998, 1A01.fsa_assembly.RAST.CDS.999

Subsystem: Cholesterol metabolism